SRR9219963.asm1 (Gibbons-Lab/2021_microbiome_course_data): Pentose phosphate pathway
Organism: an organism or community that the file does not name
14 reactions and 18 genes.
The model file names no subsystems; reactions are grouped by the subsystem or pathway that their identifiers have in BiGG, VMH, KEGG or MetaCyc, so a group may be only a fragment of its pathway.

1. 2-dehydro-3-deoxy-phosphogluconate aldolase, EC 4.1.2.14, 4.1.2.55
   2-Dehydro-3-deoxy-D-gluconate 6-phosphate -> Glyceraldehyde 3-phosphate + Pyruvate  (cytosol)
   Genes: k141_38_27 or k141_58_15

2. Transketolase, EC 2.2.1.1
   Alpha-D-Ribose 5-phosphate + D-Xylulose 5-phosphate <-> Glyceraldehyde 3-phosphate + Sedoheptulose 7-phosphate  (cytosol)
   Genes: k141_195_51

3. Transketolase, EC 2.2.1.1
   D-Erythrose 4-phosphate + D-Xylulose 5-phosphate <-> D-Fructose 6-phosphate + Glyceraldehyde 3-phosphate  (cytosol)
   Genes: k141_195_51

4. Phosphofructokinase (s7p), EC 2.7.1.11
   ATP + Sedoheptulose 7-phosphate -> ADP + H+ + Sedoheptulose 1,7-bisphosphate  (cytosol)
   Genes: k141_180_16

5. Sedoheptulose 1,7-bisphosphate D-glyceraldehyde-3-phosphate-lyase, EC 4.1.2.13
   Sedoheptulose 1,7-bisphosphate <-> Dihydroxyacetone phosphate + D-Erythrose 4-phosphate  (cytosol)
   Genes: k141_217_28 or k141_32_6 or k141_71_10

6. Sedoheptulose-bisphosphatase, EC 3.1.3.11, 3.1.3.37
   H2O + Sedoheptulose 1,7-bisphosphate -> Phosphate + Sedoheptulose 7-phosphate  (cytosol)
   Genes: k141_152_15

7. Glucose 6-phosphate dehydrogenase, EC 1.1.1.363, 1.1.1.49
   D-Glucose 6-phosphate + NADP+ <-> 6-phospho-D-glucono-1,5-lactone + H+ + NADPH  (cytosol)
   Genes: k141_171_2

8. 6-phosphogluconolactonase, EC 3.1.1.31
   6-phospho-D-glucono-1,5-lactone + H2O -> 6-Phospho-D-gluconate + H+  (cytosol)
   Genes: k141_104_21 or k141_171_2 or k141_194_66

9. Phosphogluconate dehydrogenase, EC 1.1.1.351, 1.1.1.44
   6-Phospho-D-gluconate + NADP+ -> CO2 + NADPH + D-Ribulose 5-phosphate  (cytosol)
   Genes: k141_180_21

10. Ribulose 5-phosphate 3-epimerase, EC 5.1.3.1
   D-Ribulose 5-phosphate <-> D-Xylulose 5-phosphate  (cytosol)
   Genes: k141_0_36 or k141_0_48 or k141_55_38

11. Ribose-5-phosphate isomerase, EC 5.3.1.6
   Alpha-D-Ribose 5-phosphate <-> D-Ribulose 5-phosphate  (cytosol)
   Genes: k141_217_18

12. Glucose 6 phosphate isomerase, EC 5.1.3.15, 5.3.1.9
   D-Glucose 6-phosphate <-> Beta D glucose 6 phosphate  (cytosol)
   Genes: k141_170_1

13. Beta-D-Glucose-6-phosphate NADP+ 1-oxoreductase, EC 1.1.1.363, 1.1.1.49
   Beta D glucose 6 phosphate + NADP+ -> 6-phospho-D-glucono-1,5-lactone + H+ + NADPH  (cytosol)
   Genes: k141_171_2

14. PPM2_2
   2-deoxy-alpha-D-ribose 1-phosphate -> 2-Deoxy-D-ribose 5-phosphate + 2 H+  (cytosol)
   Genes: k141_217_13

Genes: k141_38_27, k141_58_15, k141_217_28, k141_32_6, k141_71_10, k141_171_2, k141_170_1, k141_180_21, k141_180_16, k141_104_21, k141_194_66, k141_217_13, k141_0_36, k141_0_48, k141_55_38, k141_217_18, k141_152_15, k141_195_51